Model Exported from COBRA Toolbox (BioSystemsUM/merlinv4_paper): Sulfur metabolism
Organism: Toxoplasma gondii ME49
16 reactions and 32 genes.

- 3 H2O + 3 NADP+ + Hydrogen sulfide <-> 3 NADPH + 3 H+ + Sulfite in the unknownCompartment1. hydrogen-sulfide:NADP+ oxidoreductase, encoded by TGME49_298990 or TGME49_219630 or TGME49_249320. Included by getKEGGModelForOrganism (using HMMs)
- H2O + Oxygen + Sulfite <-> Hydrogen peroxide + Sulfate in the unknownCompartment1. Sulfite:oxygen oxidoreductase, encoded by TGME49_295720. Included by getKEGGModelForOrganism (using HMMs)
- ATP + Sulfate <-> Diphosphate + Adenylyl sulfate in the unknownCompartment1. ATP:sulfate adenylyltransferase, encoded by TGME49_282230. Included by getKEGGModelForOrganism (using HMMs)
- H2O + 3'-Phosphoadenylyl sulfate <-> Orthophosphate + Adenylyl sulfate in the unknownCompartment1. 3'-phospho-5'-adenylyl sulfate 3'-phosphohydrolase, encoded by TGME49_223672 or TGME49_222970 or TGME49_233320. Included by getKEGGModelForOrganism (using HMMs)
- ATP + Adenylyl sulfate <-> ADP + 3'-Phosphoadenylyl sulfate in the unknownCompartment1. ATP:adenylylsulfate 3'-phosphotransferase, encoded by TGME49_282230. Included by getKEGGModelForOrganism (using HMMs)
- 3'-Phosphoadenylyl sulfate + Thioredoxin <-> Adenosine 3',5'-bisphosphate + Sulfite + Thioredoxin disulfide in the unknownCompartment1. adenosine 3',5'-bisphosphate,sulfite:oxidized-thioredoxin oxidoreductase (3'-phosphoadenosine-5'-phosphosulfate -forming), encoded by TGME49_214280. Included by getKEGGModelForOrganism (using HMMs)
- Cyanide ion + Thiosulfate <-> Sulfite + Thiocyanate in the unknownCompartment1. thiosulfate:cyanide sulfurtranserase, encoded by TGME49_305910. Included by getKEGGModelForOrganism (using HMMs)
- AMP + Sulfite + Glutathione disulfide <-> 2 Glutathione + Adenylyl sulfate in the unknownCompartment1. AMP,sulfite:glutathione-disulfide oxidoreductase (adenosine-5'-phosphosulfate-forming), encoded by TGME49_238040 or TGME49_211680 or TGME49_249270 or TGME49_224060. Included by getKEGGModelForOrganism (using HMMs)
- H2O + Oxygen + S-Sulfanylglutathione <-> Glutathione + Sulfite in the unknownCompartment1. S-sulfanylglutathione:oxygen oxidoreductase, encoded by TGME49_281630. Included by getKEGGModelForOrganism (using HMMs)
- Glutathione + Hydrogen sulfide + Quinone <-> Hydroquinone (C15603) + S-Sulfanylglutathione in the unknownCompartment1. sulfide:glutathione,quinone oxidoreductase, encoded by TGME49_219130 or NDH2-I [TGME49_209150] or TGME49_288830. Included by getKEGGModelForOrganism (using HMMs)
- ADP + Sulfate <-> Orthophosphate + Adenylyl sulfate in the unknownCompartment1. ADP:sulfate adenylyltransferase, encoded by TGME49_320120 or TGME49_243580 or TGME49_289640 or TGME49_235350. Included by getKEGGModelForOrganism (using HMMs)
- H2O + Adenylyl sulfate <-> AMP + Sulfate in the unknownCompartment1. Adenylylsulfate sulfohydrolase, encoded by TGME49_320120 or TGME49_243580 or TGME49_289640 or TGME49_235350. Included by getKEGGModelForOrganism (using HMMs)
- Hydrogen sulfide + O-Acetyl-L-serine <-> Acetate + L-Cysteine in the unknownCompartment1. O3-acetyl-L-serine:hydrogen-sulfide 2-amino-2-carboxyethyltransferase;, encoded by TGME49_312930 or TGME49_259180 or TGME49_278910 or TGME49_325200. Included by getKEGGModelForOrganism (using HMMs)
- Succinyl-CoA + L-Homoserine <-> CoA + O-Succinyl-L-homoserine in the unknownCompartment1. Succinyl-CoA:L-homoserine O-succinyltransferase, encoded by TGME49_320730. Included by getKEGGModelForOrganism (using HMMs)
- Hydrogen sulfide + O-Succinyl-L-homoserine <-> Succinate + L-Homocysteine in the unknownCompartment1. O4-succinyl-L-homoserine:hydrogen sulfide S-(3-amino-3-carboxypropyl)transferase;, encoded by TGME49_312930. Included by getKEGGModelForOrganism (using HMMs)
- 2 H2O + 3-(Methylthio)acryloyl-CoA <-> CoA + CO2 + Acetaldehyde + Methanethiol in the unknownCompartment1. 3-(methylthio)acryloyl-CoA hydratase, encoded by TGME49_317705 or TGME49_310830 or TGME49_202140 or TGME49_224090 or TGME49_242390. Included by getKEGGModelForOrganism (using HMMs)